bin23.mdl (vicru93/Community-scale-metabolic-modelling-in-AD): Purine metabolism
Organism: an organism or community that the file does not name
21 reactions and 9 genes.
The model file names no subsystems; reactions are grouped by the subsystem or pathway that their identifiers have in BiGG, VMH, KEGG or MetaCyc, so a group may be only a fragment of its pathway.

1. ATP:AMP phosphotransferase, EC 2.7.4.3
   ATP + AMP + H+ <-> 2 ADP  (cytosol)
   Genes: bin23_SPAdes_re-assembly_contigs.fa_assembly.RAST.CDS.670 and bin23_SPAdes_re-assembly_contigs.fa_assembly.RAST.CDS.670_mRNA

2. 2'-Deoxyguanosine 5'-triphosphate:oxydized-thioredoxin 2'-oxidoreductase, EC 1.17.4.2
   GTP + trdrd -> H2O + dGTP + trdox  (cytosol)
   Genes: bin23_SPAdes_re-assembly_contigs.fa_assembly.RAST.CDS.439_mRNA and bin23_SPAdes_re-assembly_contigs.fa_assembly.RAST.CDS.439

3. dGTP:pyruvate 2-O-phosphotransferase, EC 2.7.1.40
   Pyruvate + dGTP <-> Phosphoenolpyruvate + H+ + dGDP  (cytosol)
   Genes: bin23_SPAdes_re-assembly_contigs.fa_assembly.RAST.CDS.376 and bin23_SPAdes_re-assembly_contigs.fa_assembly.RAST.CDS.376_mRNA

4. dATP:pyruvate 2-O-phosphotransferase, EC 2.7.1.40
   Pyruvate + dATP <-> Phosphoenolpyruvate + H+ + dADP  (cytosol)
   Genes: bin23_SPAdes_re-assembly_contigs.fa_assembly.RAST.CDS.376 and bin23_SPAdes_re-assembly_contigs.fa_assembly.RAST.CDS.376_mRNA

5. ATP:dAMP phosphotransferase, EC 2.7.4.3, 2.7.4.11
   ATP + H+ + dAMP <-> ADP + dADP  (cytosol)
   Genes: bin23_SPAdes_re-assembly_contigs.fa_assembly.RAST.CDS.670 and bin23_SPAdes_re-assembly_contigs.fa_assembly.RAST.CDS.670_mRNA

6. ATP:dADP phosphotransferase, EC 2.7.4.6
   ATP + dADP <-> ADP + dATP  (cytosol)
   Genes: bin23_SPAdes_re-assembly_contigs.fa_assembly.RAST.CDS.577_mRNA and bin23_SPAdes_re-assembly_contigs.fa_assembly.RAST.CDS.577

7. ATP:dGDP phosphotransferase, EC 2.7.4.6
   ATP + dGDP <-> ADP + dGTP  (cytosol)
   Genes: bin23_SPAdes_re-assembly_contigs.fa_assembly.RAST.CDS.577_mRNA and bin23_SPAdes_re-assembly_contigs.fa_assembly.RAST.CDS.577

8. ATP:GDP phosphotransferase, EC 2.7.4.6
   ATP + GDP <-> ADP + GTP  (cytosol)
   Genes: bin23_SPAdes_re-assembly_contigs.fa_assembly.RAST.CDS.577_mRNA and bin23_SPAdes_re-assembly_contigs.fa_assembly.RAST.CDS.577

9. ATP:IDP phosphotransferase, EC 2.7.4.6
   ATP + IDP <-> ADP + ITP  (cytosol)
   Genes: bin23_SPAdes_re-assembly_contigs.fa_assembly.RAST.CDS.577_mRNA and bin23_SPAdes_re-assembly_contigs.fa_assembly.RAST.CDS.577

10. GTP:pyruvate 2-O-phosphotransferase, EC 2.7.1.40
   Pyruvate + GTP -> GDP + Phosphoenolpyruvate + H+  (cytosol)
   Genes: bin23_SPAdes_re-assembly_contigs.fa_assembly.RAST.CDS.376 and bin23_SPAdes_re-assembly_contigs.fa_assembly.RAST.CDS.376_mRNA

11. 2'-Deoxyguanosine 5'-diphosphate:oxidized-thioredoxin 2'-oxidoreductase, EC 1.17.4.1
   GDP + trdrd -> H2O + dGDP + trdox  (cytosol)
   Genes: bin23_SPAdes_re-assembly_contigs.fa_assembly.RAST.CDS.697

12. ATP:dIDP phosphotransferase, EC 2.7.4.6
   ATP + dIDP <-> ADP + dITP  (cytosol)
   Genes: bin23_SPAdes_re-assembly_contigs.fa_assembly.RAST.CDS.577_mRNA and bin23_SPAdes_re-assembly_contigs.fa_assembly.RAST.CDS.577

13. 2'-Deoxyadenosine 5'-triphosphate:oxydized-thioredoxin 2'-oxidoreductase, EC 1.17.4.2
   ATP + trdrd -> H2O + dATP + trdox  (cytosol)
   Genes: bin23_SPAdes_re-assembly_contigs.fa_assembly.RAST.CDS.439_mRNA and bin23_SPAdes_re-assembly_contigs.fa_assembly.RAST.CDS.439

14. rxn04457
   5-Hydroxy-2-oxo-4-ureido-2,5-dihydro-1H-imidazole-5-carboxylate -> CO2 + (R)-Allantoin  (cytosol)

15. ATP hydrolysis, EC 3.6.3.15, 3.6.3.12, 3.6.3.1, 3.6.3.16, 3.6.3.22, 3.6.3.9, 3.6.3.44, 3.6.1.5, 3.6.3.40, 3.6.3.43, 3.6.3.5, 3.6.4.3, 3.6.3.14, 3.6.4.1, 3.6.3.11, 3.6.3.49, 3.6.3.33, 3.6.3.25, 3.6.3.55, 3.6.3.24, 3.6.4.11, 3.6.3.6, 3.6.3.38, 3.6.4.4, 3.6.3.10, 3.6.4.9, 3.6.3.31, 3.6.3.54, 3.6.3.21, 3.6.4.13, 3.6.3.4, 3.6.3.18, 3.6.4.10, 3.6.3.36, 3.6.3.48, 3.6.4.7, 3.6.4.5, 3.6.3.7, 3.6.3.37, 3.6.3.29, 3.6.3.52, 3.6.3.34, 3.6.1.3, 3.6.3.41, 3.6.1.15, 3.6.3.51, 3.6.3.50, 3.6.3.19, 3.6.3.8, 3.6.3.2, 3.6.3.28, 3.6.3.20, 3.6.3.26, 3.6.3.32, 3.6.3.53, 3.6.3.17, 3.6.3.23, 3.6.1.8, 3.6.3.27, 3.6.3.35, 3.6.3.30, 3.6.3.42, 3.6.3.39, 3.6.3.3, 3.6.3.47, 3.6.4.6, 3.6.4.12, 3.6.4.2, 3.6.3.46, 3.6.4.8
   ATP + H2O -> ADP + Phosphate + H+  (cytosol)

16. 5-formaminoimidazole-4-carboxamide-1-beta-D-ribofuranosyl 5'-monophosphate synthetase, EC 6.3.4.-, 6.3.4.23
   ATP + Formate + AICAR -> ADP + Phosphate + FAICAR  (cytosol)

17. IMP 1,2-hydrolase (decyclizing), EC 3.5.4.10, 2.1.2.3
   FAICAR -> IMP + H2O  (cytosol)

18. AMP aminohydrolase, EC 3.5.4.6, 3.5.4.17
   NH3 + IMP -> H2O + AMP + H+  (cytosol)

19. ATP:adenosine 5'-phosphotransferase, EC 2.7.1.20, 2.7.1.74
   Adenosine + ATP -> ADP + AMP + H+  (cytosol)

20. ATP:carbamate phosphotransferase, EC 2.7.2.2
   ATP + CO2 + NH3 -> ADP + 2 H+ + Carbamoylphosphate  (cytosol)

21. ATP:GMP phosphotransferase, EC 2.7.4.8
   ATP + H+ + GMP -> ADP + GDP  (cytosol)

Genes: bin23_SPAdes_re-assembly_contigs.fa_assembly.RAST.CDS.670, bin23_SPAdes_re-assembly_contigs.fa_assembly.RAST.CDS.670_mRNA, bin23_SPAdes_re-assembly_contigs.fa_assembly.RAST.CDS.376, bin23_SPAdes_re-assembly_contigs.fa_assembly.RAST.CDS.376_mRNA, bin23_SPAdes_re-assembly_contigs.fa_assembly.RAST.CDS.439_mRNA, bin23_SPAdes_re-assembly_contigs.fa_assembly.RAST.CDS.439, bin23_SPAdes_re-assembly_contigs.fa_assembly.RAST.CDS.577_mRNA, bin23_SPAdes_re-assembly_contigs.fa_assembly.RAST.CDS.577, bin23_SPAdes_re-assembly_contigs.fa_assembly.RAST.CDS.697